Organism: Rattus norvegicus
Category: Metabolic

Description:
A triglyceride (TG, triacylglycerol, TAG, or triacylglyceride) is an ester derived from glycerol and three fatty acids. Triglycerides are the main constituents of body fat in humans and other animals, as well as vegetable fat. They are also present in the blood to enable the bidirectional transference of adipose fat and blood glucose from the liver, and are a major component of human skin oils (Wikipedia). De novo biosynthesis of triglycerides is also known as the phosphatidic acid pathway, and it is mainly associated with the liver and adipose tissue. All membrane-localized enzymes are coloured dark green in the image. First, dihydroxyacetone phosphate (or glycerone phosphate) from glycolysis is used by the cytosolic enzyme glycerol-3-phosphate dehydrogenase [NAD(+)] to synthesize sn-glycerol 3-phosphate. Second, the mitochondrial outer membrane enzyme glycerol-3-phosphate acyltransferase esterifies an acyl-group to the sn-1 position of sn-glycerol 3-phosphate to form 1-acyl-sn-glycerol 3-phosphate (lysophosphatidic acid or LPA). The next three steps are localized to the endoplasmic reticulum membrane. The enzyme 1-acyl-sn-glycerol-3-phosphate acyltransferase converts LPA into phosphatidic acid (1,2-diacyl-sn-glycerol 3-phosphate) by esterifying an acyl-group to the sn-2 position of the glycerol backbone. Next, magnesium-dependent phosphatidate phosphatase catalyzes the conversion of phosphatidic acid into diacylglycerol. Last, the enzyme diacylglycerol O-acyltransferase synthesizes triacylglycerol from diacylglycerol and a fatty acyl-CoA.

Reactions:
1. NADH + Dihydroxyacetone phosphate + Hydrogen Ion => NAD + Glycerol 3-phosphate; enzyme: Glycerol-3-phosphate dehydrogenase [NAD(+)], cytoplasmic (Gpd1l)
2. Eicosadienoyl-CoA + Glycerol 3-phosphate => Coenzyme A + LPA(20:2(11Z,14Z)/0:0); enzyme: Glycerol-3-phosphate acyltransferase 2, mitochondrial (Gpat2)
3. Transport: LPA(20:2(11Z,14Z)/0:0) [Mitochondrial Outer Membrane] => LPA(20:2(11Z,14Z)/0:0) [Endoplasmic Reticulum Membrane]
4. Eicosapentaenoyl-CoA + LPA(20:2(11Z,14Z)/0:0) => Coenzyme A + PA(20:2(11Z,14Z)/20:5(5Z,8Z,11Z,14Z,17Z)); enzyme: 1-acylglycerol-3-phosphate O-acyltransferase 1
5. Water + PA(20:2(11Z,14Z)/20:5(5Z,8Z,11Z,14Z,17Z)) => DG(20:2(11Z,14Z)/20:5(5Z,8Z,11Z,14Z,17Z)/0:0) + Phosphate; enzyme: Lipin 2
6. DG(20:2(11Z,14Z)/20:5(5Z,8Z,11Z,14Z,17Z)/0:0) + Adrenoyl-CoA => Coenzyme A + TG(20:2(11Z,14Z)/20:5(5Z,8Z,11Z,14Z,17Z)/22:4(7Z,10Z,13Z,16Z)); enzyme: Diacylglycerol O-acyltransferase (Dgat1)

Linked pathways:
Glycolysis via Dihydroxyacetone phosphate

Proteins:
Glycerol-3-phosphate dehydrogenase [NAD(+)] (Gpd1l, D3ZAP9); Glycerol-3-phosphate acyltransferase 2, mitochondrial (Gpat2, D3ZI76); 1-acylglycerol-3-phosphate O-acyltransferase 1; Lipin 2; Diacylglycerol O-acyltransferase 1 (Dgat1, Q9ERM3)

Metabolites:
Adrenoyl-CoA; Coenzyme A; DG(20:2(11Z,14Z)/20:5(5Z,8Z,11Z,14Z,17Z)/0:0); Dihydroxyacetone phosphate; Eicosadienoyl-CoA; Eicosapentaenoyl-CoA; Glycerol 3-phosphate; Hydrogen Ion; LPA(20:2(11Z,14Z)/0:0); NAD; NADH; PA(20:2(11Z,14Z)/20:5(5Z,8Z,11Z,14Z,17Z)); Phosphate; TG(20:2(11Z,14Z)/20:5(5Z,8Z,11Z,14Z,17Z)/22:4(7Z,10Z,13Z,16Z)); Water

Pathway: De Novo Triacylglycerol Biosynthesis TG(20:2(11Z,14Z)/20:5(5Z,8Z,11Z,14Z,17Z)/22:4(7Z,10Z,13Z,16Z)) (SMP0091814, PW092835)